Thiamine metabolism - Azospirillum brasilense Sp 7
KEGG pathway abf00730
Organism: Azospirillum brasilense Sp 7 (Prokaryotes > Bacteria > Alphaproteobacteria > Azospirillum)
Derived from the reference map by orthology, which does not show that the pathway is active here.
Class: Metabolism > Metabolism of cofactors and vitamins

Thiamine biosynthesis, prokaryotes, AIR (+ DXP/glycine) => TMP/TPP (module M00895, partly present)
(1) Sulfur-carrier protein => Adenylyl-[sulfur-carrier protein]. Reaction R07459. No gene is listed for this step.
(2) Adenylyl-[sulfur-carrier protein] => Thiocarboxy-[sulfur-carrier protein]. Reaction R07461. No gene is listed for this step.
(3) New starting compound: Glycine => Iminoglycine. Glycine + Oxygen <=> Iminoglycine + Hydrogen peroxide (R07463, EC 1.4.3.19). Catalysed by glycine oxidase: AMK58_27130.
(4) 1-Deoxy-D-xylulose 5-phosphate + Iminoglycine + Thiocarboxy-[sulfur-carrier protein] => 2-[(2R,5Z)-2-Carboxy-4-methylthiazol-5(2H)-ylidene]ethyl phosphate. 1-Deoxy-D-xylulose 5-phosphate + Iminoglycine + Thiocarboxy-[sulfur-carrier protein] <=> 2-[(2R,5Z)-2-Carboxy-4-methylthiazol-5(2H)-ylidene]ethyl phosphate + Sulfur-carrier protein + 2 H2O (R10247, EC 2.8.1.10). Catalysed by thiazole synthase: thiG (AMK58_27120).
(5) 2-[(2R,5Z)-2-Carboxy-4-methylthiazol-5(2H)-ylidene]ethyl phosphate => 2-(2-Carboxy-4-methylthiazol-5-yl)ethyl phosphate. Reaction R09977. No gene is listed for this step.
(6) New starting compound: Aminoimidazole ribotide => 4-Amino-2-methyl-5-(phosphooxymethyl)pyrimidine. Aminoimidazole ribotide + S-Adenosyl-L-methionine <=> 4-Amino-2-methyl-5-(phosphooxymethyl)pyrimidine + 5'-Deoxyadenosine + L-Methionine + Formate + CO (R03472, EC 4.1.99.17). Catalysed by phosphomethylpyrimidine synthase: AMK58_06940.
(7) 4-Amino-2-methyl-5-(phosphooxymethyl)pyrimidine => 4-Amino-5-hydroxymethyl-2-methylpyrimidine diphosphate. ATP + 4-Amino-2-methyl-5-(phosphooxymethyl)pyrimidine <=> ADP + 4-Amino-5-hydroxymethyl-2-methylpyrimidine diphosphate (R04509, EC 2.7.4.7). Catalysed by hydroxymethylpyrimidine/phosphomethylpyrimidine kinase: AMK58_05985.
(8) 4-Amino-5-hydroxymethyl-2-methylpyrimidine diphosphate + 2-(2-Carboxy-4-methylthiazol-5-yl)ethyl phosphate => Thiamin monophosphate. 4-Amino-5-hydroxymethyl-2-methylpyrimidine diphosphate + 2-(2-Carboxy-4-methylthiazol-5-yl)ethyl phosphate <=> Thiamin monophosphate + Diphosphate + CO2 (R10712, EC 2.5.1.3). Catalysed by thiamine-phosphate pyrophosphorylase: AMK58_06970, AMK58_09345.
(9) Thiamin monophosphate => Thiamin diphosphate. ATP + Thiamin monophosphate <=> ADP + Thiamin diphosphate (R00617, EC 2.7.4.16). Catalysed by thiamine-monophosphate kinase: AMK58_08285.

Thiamine salvage pathway, HMP/HET => TMP (module M00899, partly present)
(1) 5-(2-Hydroxyethyl)-4-methylthiazole => 4-Methyl-5-(2-phosphooxyethyl)thiazole. Reaction R04448. No gene is listed for this step.
(2) New starting compound: 4-Amino-5-hydroxymethyl-2-methylpyrimidine => 4-Amino-2-methyl-5-(phosphooxymethyl)pyrimidine. ATP + 4-Amino-5-hydroxymethyl-2-methylpyrimidine <=> ADP + 4-Amino-2-methyl-5-(phosphooxymethyl)pyrimidine (R03471, EC 2.7.1.49). Catalysed by hydroxymethylpyrimidine/phosphomethylpyrimidine kinase: AMK58_05985.
(3) 4-Amino-2-methyl-5-(phosphooxymethyl)pyrimidine => 4-Amino-5-hydroxymethyl-2-methylpyrimidine diphosphate. Reaction R04509 (AMK58_05985), as in step 7 of module M00895.
(4) 4-Amino-5-hydroxymethyl-2-methylpyrimidine diphosphate + 4-Methyl-5-(2-phosphooxyethyl)thiazole => Thiamin monophosphate. 4-Amino-5-hydroxymethyl-2-methylpyrimidine diphosphate + 4-Methyl-5-(2-phosphooxyethyl)thiazole <=> Diphosphate + Thiamin monophosphate (R03223, EC 2.5.1.3). Catalysed by thiamine-phosphate pyrophosphorylase: AMK58_06970, AMK58_09345.

Further reactions
Thiamin diphosphate => Thiamin triphosphate. Thiamin diphosphate + ADP <=> Thiamin triphosphate + AMP (R11319, EC 2.7.4.3). Catalysed by adenylate kinase: AMK58_10280.
Thiamine => 4-Amino-5-hydroxymethyl-2-methylpyrimidine + 5-(2-Hydroxyethyl)-4-methylthiazole. Thiamine + H2O <=> 4-Amino-5-hydroxymethyl-2-methylpyrimidine + 5-(2-Hydroxyethyl)-4-methylthiazole + H+ (R02133, EC 3.5.99.2). Catalysed by thiaminase (transcriptional activator TenA): AMK58_02805.
4-Amino-5-aminomethyl-2-methylpyrimidine => 4-Amino-5-hydroxymethyl-2-methylpyrimidine. 4-Amino-5-aminomethyl-2-methylpyrimidine + H2O <=> 4-Amino-5-hydroxymethyl-2-methylpyrimidine + Ammonia (R09993, EC 3.5.99.2). Catalysed by thiaminase (transcriptional activator TenA): AMK58_02805.
D-Glyceraldehyde 3-phosphate + Pyruvate => 1-Deoxy-D-xylulose 5-phosphate. Pyruvate + D-Glyceraldehyde 3-phosphate <=> 1-Deoxy-D-xylulose 5-phosphate + CO2 (R05636, EC 2.2.1.7). Catalysed by 1-deoxy-D-xylulose-5-phosphate synthase: AMK58_15535.
[Enzyme]-cysteine + L-Cysteine => [Enzyme]-S-sulfanylcysteine. [Enzyme]-cysteine + L-Cysteine <=> [Enzyme]-S-sulfanylcysteine + L-Alanine (R07460, EC 2.8.1.7). Catalysed by cysteine desulfurase: AMK58_04580, AMK58_04715, AMK58_04910.
